One subsystem of Lactobacillus crispatus 125-2-CHN (Tjmoutinho/Lactobacillus), a genome-scale metabolic model of Lactobacillus crispatus: 95 reactions and 73 genes.
The model file names no subsystems; reactions are grouped by the subsystem or pathway that their identifiers have in BiGG, VMH, KEGG or MetaCyc, so a group may be only a fragment of its pathway.

- 2 H+ [cytosol] + H2 [cytosol] + Ubiquinone-8 [cytosol] -> 2 H+ [extracellular] + Ubiquinol-8 [cytosol]. hydrogenase (ubiquinone-8: 2 protons) (EC 1.18.99.1), encoded by 575595_._3_._peg_._1010.
- H2O [cytosol] + ATP [cytosol] + L-methionine R-oxide [extracellular] -> ADP [cytosol] + Phosphate [cytosol] + H+ [cytosol] + L-methionine R-oxide [cytosol]. L-methionine R-oxide transport via ABC system, encoded by (575595_._3_._peg_._135 or 575595_._3_._peg_._785) and 575595_._3_._peg_._137.
- H2O [cytosol] + ATP [cytosol] + Pb [cytosol] -> ADP [cytosol] + Phosphate [cytosol] + H+ [cytosol] + Pb [extracellular]. Lead (Pb+2) ABC transporter, encoded by 575595_._3_._peg_._1482 or 575595_._3_._peg_._41.
- Glycine [extracellular] + H+ [extracellular] <-> Glycine [cytosol] + H+ [cytosol]. glycine transport in/out via proton symport (EC 2.A.3.1.-), encoded by 575595_._3_._peg_._1117 or 575595_._3_._peg_._1931.
- H2O [cytosol] + ATP [cytosol] + L-alanylglycine [extracellular] -> ADP [cytosol] + Phosphate [cytosol] + H+ [cytosol] + L-alanylglycine [cytosol]. oligopeptide-transporting ATPase (EC 3.6.3.23, 3.A.1.5.-), encoded by (575595_._3_._peg_._1563 or 575595_._3_._peg_._535) or (575595_._3_._peg_._1561 or 575595_._3_._peg_._533) or (575595_._3_._peg_._1562 or 575595_._3_._peg_._536) or (575595_._3_._peg_._1081 or 575595_._3_._peg_._1082 or 575595_._3_._peg_._1376 or 575595_._3_._peg_._1557 or 575595_._3_._peg_._1558 or 575595_._3_._peg_._2041 or 575595_._3_._peg_._531 or 575595_._3_._peg_._532 or 575595_._3_._peg_._745 or 575595_._3_._peg_._781).
- H2O [cytosol] + ATP [cytosol] + ala-L-Thr-L [extracellular] -> ADP [cytosol] + Phosphate [cytosol] + H+ [cytosol] + ala-L-Thr-L [cytosol]. Dipeptide transport via ABC system (ala-thr) (EC 3.A.1.5.-), encoded by (575595_._3_._peg_._1563 or 575595_._3_._peg_._535) or (575595_._3_._peg_._1561 or 575595_._3_._peg_._533) or (575595_._3_._peg_._1562 or 575595_._3_._peg_._536) or (575595_._3_._peg_._1081 or 575595_._3_._peg_._1082 or 575595_._3_._peg_._1376 or 575595_._3_._peg_._1557 or 575595_._3_._peg_._1558 or 575595_._3_._peg_._2041 or 575595_._3_._peg_._531 or 575595_._3_._peg_._532 or 575595_._3_._peg_._745 or 575595_._3_._peg_._781).
- H2O [cytosol] + ATP [cytosol] + ala-L-glu-L [extracellular] -> ADP [cytosol] + Phosphate [cytosol] + H+ [cytosol] + ala-L-glu-L [cytosol]. Dipeptide transport via ABC system (ala-glu) (EC 3.A.1.5.-), encoded by (575595_._3_._peg_._1563 or 575595_._3_._peg_._535) or (575595_._3_._peg_._1561 or 575595_._3_._peg_._533) or (575595_._3_._peg_._1562 or 575595_._3_._peg_._536) or (575595_._3_._peg_._1081 or 575595_._3_._peg_._1082 or 575595_._3_._peg_._1376 or 575595_._3_._peg_._1557 or 575595_._3_._peg_._1558 or 575595_._3_._peg_._2041 or 575595_._3_._peg_._531 or 575595_._3_._peg_._532 or 575595_._3_._peg_._745 or 575595_._3_._peg_._781).
- Phosphoenolpyruvate [cytosol] + Salicin [extracellular] <-> Pyruvate [cytosol] + Salicin-6P [cytosol]. salicin transport via PEP:Pyr PTS, encoded by 575595_._3_._peg_._13 and 575595_._3_._peg_._390 and 575595_._3_._peg_._390 and 575595_._3_._peg_._390.
- Phosphoenolpyruvate [cytosol] + GLUM [extracellular] <-> Pyruvate [cytosol] + D-Glucosamine phosphate [cytosol]. D-glucosamine transport via PEP:Pyr PTS, encoded by 575595_._3_._peg_._13.
- Phosphoenolpyruvate [cytosol] + D-Fructose [extracellular] <-> Pyruvate [cytosol] + D-fructose-1-phosphate [cytosol]. D-fructose transport via PEP:Pyr PTS, encoded by 575595_._3_._peg_._1245 and 575595_._3_._peg_._1245 and 575595_._3_._peg_._1245 and 575595_._3_._peg_._13.
- Phosphoenolpyruvate [cytosol] + D-Mannitol [extracellular] <-> Pyruvate [cytosol] + D-mannitol-1-phosphate [cytosol]. mannitol transport via PEP:Pyr PTS, encoded by 575595_._3_._peg_._13 and 575595_._3_._peg_._1925 and 575595_._3_._peg_._1926 and 575595_._3_._peg_._1926.
- Phosphoenolpyruvate [cytosol] + Maltose [extracellular] <-> Pyruvate [cytosol] + maltose-6-phosphate [cytosol]. maltose transport via PEP:Pyr PTS, encoded by 575595_._3_._peg_._13.
- Phosphoenolpyruvate [cytosol] + Sucrose [extracellular] <-> Pyruvate [cytosol] + 6-Phosphosucrose [cytosol]. sucrose transport via PEP:Pyr PTS, encoded by 575595_._3_._peg_._13 and 575595_._3_._peg_._1780 and 575595_._3_._peg_._1780.
- Phosphoenolpyruvate [cytosol] + Dulcose [extracellular] <-> Pyruvate [cytosol] + Galactitol 1-phosphate [cytosol]. Galactitol transport via PEP:Pyr PTS, encoded by 575595_._3_._peg_._13 and 575595_._3_._peg_._1898.
- Phosphoenolpyruvate [cytosol] + N-Acetyl-D-glucosamine [extracellular] <-> Pyruvate [cytosol] + N-Acetyl-D-glucosamine 6-phosphate [cytosol]. N-Acetyl-D-glucosamine transport via PEP:Pyr PTS, encoded by 575595_._3_._peg_._13.
- Phosphoenolpyruvate [cytosol] + Ursin [extracellular] <-> Pyruvate [cytosol] + Arbutin-6P [cytosol]. arbutin transport via PEP:Pyr PTS, encoded by 575595_._3_._peg_._13 and 575595_._3_._peg_._390 and 575595_._3_._peg_._390 and 575595_._3_._peg_._390.
- Phosphoenolpyruvate [cytosol] + Sorbitol [extracellular] <-> Pyruvate [cytosol] + Sorbitol 6-phosphate [cytosol]. D-sorbitol transport via PEP:Pyr PTS, encoded by 575595_._3_._peg_._13.
- Phosphoenolpyruvate [cytosol] + D-Mannose [extracellular] <-> Pyruvate [cytosol] + D-mannose-6-phosphate [cytosol]. D-mannose transport via PEP:Pyr PTS, encoded by 575595_._3_._peg_._1935 or (575595_._3_._peg_._13 and 575595_._3_._peg_._1936 and 575595_._3_._peg_._1937 and 575595_._3_._peg_._1937).
- D-Glucose [extracellular] + Phosphoenolpyruvate [cytosol] <-> Pyruvate [cytosol] + D-glucose-6-phosphate [cytosol]. D-glucose transport via PEP:Pyr PTS, encoded by 575595_._3_._peg_._13.
- Phosphoenolpyruvate [cytosol] + TRHL [extracellular] <-> Pyruvate [cytosol] + Trehalose 6-phosphate [cytosol]. trehalose transport via PEP:Pyr PTS, encoded by 575595_._3_._peg_._13 and 575595_._3_._peg_._327 and 575595_._3_._peg_._327.
- Phosphoenolpyruvate [cytosol] + CELB [extracellular] <-> Pyruvate [cytosol] + cellobiose 6-phoshate [cytosol]. cellobiose transport via PEP:Pyr PTS, encoded by (575595_._3_._peg_._1347 or 575595_._3_._peg_._1587 or 575595_._3_._peg_._1890 or 575595_._3_._peg_._1891 or 575595_._3_._peg_._1948 or 575595_._3_._peg_._25 or 575595_._3_._peg_._29) or 575595_._3_._peg_._1058.
- H2O [cytosol] + ATP [cytosol] + Cd2+ [cytosol] -> ADP [cytosol] + Phosphate [cytosol] + H+ [cytosol] + Cd2+ [extracellular]. Cadmium-translocating P-type ATPase (EC 3.6.3.3, 3.6.3.46, 3.A.3.-.-), encoded by 575595_._3_._peg_._1482 or 575595_._3_._peg_._41.
- H2O [cytosol] + ATP [cytosol] + Glycerol-3-phosphate [extracellular] -> ADP [cytosol] + Phosphate [cytosol] + H+ [cytosol] + Glycerol-3-phosphate [cytosol]. ATP phosphohydrolase (glycerol-3-phosphate-importing) (EC 3.6.3.20, 7.6.2.j), encoded by 575595_._3_._peg_._1401 or 575595_._3_._peg_._1403.
- H2O [cytosol] -> H2O [extracellular]. H2Ot5, no gene assigned.
- H2O [cytosol] + ATP [cytosol] + Cys-Gly [extracellular] -> ADP [cytosol] + Phosphate [cytosol] + H+ [cytosol] + Cys-Gly [cytosol]. oligopeptide-transporting ATPase (EC 3.6.3.23, 3.A.1.5.-), encoded by (575595_._3_._peg_._1563 or 575595_._3_._peg_._535) or (575595_._3_._peg_._1561 or 575595_._3_._peg_._533) or (575595_._3_._peg_._1562 or 575595_._3_._peg_._536) or (575595_._3_._peg_._1081 or 575595_._3_._peg_._1082 or 575595_._3_._peg_._1376 or 575595_._3_._peg_._1557 or 575595_._3_._peg_._1558 or 575595_._3_._peg_._2041 or 575595_._3_._peg_._531 or 575595_._3_._peg_._532 or 575595_._3_._peg_._745 or 575595_._3_._peg_._781).
- NH3 [extracellular] <-> NH3 [cytosol]. Ammonia transport via diffusion, encoded by 575595_._3_._peg_._1912.
- H2O [cytosol] + ATP [cytosol] + Gly-Met [extracellular] -> ADP [cytosol] + Phosphate [cytosol] + H+ [cytosol] + Gly-Met [cytosol]. oligopeptide-transporting ATPase (EC 3.6.3.23, 3.A.1.5.-), encoded by (575595_._3_._peg_._1563 or 575595_._3_._peg_._535) or (575595_._3_._peg_._1561 or 575595_._3_._peg_._533) or (575595_._3_._peg_._1562 or 575595_._3_._peg_._536) or (575595_._3_._peg_._1081 or 575595_._3_._peg_._1082 or 575595_._3_._peg_._1376 or 575595_._3_._peg_._1557 or 575595_._3_._peg_._1558 or 575595_._3_._peg_._2041 or 575595_._3_._peg_._531 or 575595_._3_._peg_._532 or 575595_._3_._peg_._745 or 575595_._3_._peg_._781).
- H2O [cytosol] + ATP [cytosol] + Phosphate [extracellular] <-> ADP [cytosol] + 2 Phosphate [cytosol] + H+ [cytosol]. phosphate-transporting ATPase (EC 3.6.3.27, 3.A.1.7.-, 7.3.2.1), encoded by (575595_._3_._peg_._1174 or 575595_._3_._peg_._1737) and (575595_._3_._peg_._1175 or 575595_._3_._peg_._1738) and (575595_._3_._peg_._1176 or 575595_._3_._peg_._1739) and (575595_._3_._peg_._1177 or 575595_._3_._peg_._1740 or 575595_._3_._peg_._1741).
- H2O [cytosol] + ATP [cytosol] + L-Methionine [extracellular] -> ADP [cytosol] + Phosphate [cytosol] + L-Methionine [cytosol] + H+ [cytosol]. nonpolar-amino-acid-transporting ATPase (EC 3.6.3.22), encoded by (575595_._3_._peg_._135 or 575595_._3_._peg_._785) and 575595_._3_._peg_._137.
- 0.5 O2 [cytosol] + 2.5 H+ [cytosol] + Ubiquinol-8 [cytosol] -> H2O [cytosol] + 2.5 H+ [extracellular] + Ubiquinone-8 [cytosol]. cytochrome oxidase bo3 (ubiquinol-8: 2.5 protons), encoded by 575595_._3_._peg_._1009 and 575595_._3_._peg_._1010.
- H2O [cytosol] + ATP [cytosol] + Zn2+ [extracellular] -> ADP [cytosol] + Phosphate [cytosol] + Zn2+ [cytosol] + H+ [cytosol]. zinc transport via ABC system (EC 3.A.1.15.-, 7.2.2.s), encoded by 575595_._3_._peg_._1248.
- H2O [cytosol] + ATP [cytosol] + ala-L-asp-L [extracellular] -> ADP [cytosol] + Phosphate [cytosol] + H+ [cytosol] + ala-L-asp-L [cytosol]. oligopeptide-transporting ATPase (EC 3.6.3.23, 3.A.1.5.-), encoded by (575595_._3_._peg_._1563 or 575595_._3_._peg_._535) or (575595_._3_._peg_._1561 or 575595_._3_._peg_._533) or (575595_._3_._peg_._1562 or 575595_._3_._peg_._536) or (575595_._3_._peg_._1081 or 575595_._3_._peg_._1082 or 575595_._3_._peg_._1376 or 575595_._3_._peg_._1557 or 575595_._3_._peg_._1558 or 575595_._3_._peg_._2041 or 575595_._3_._peg_._531 or 575595_._3_._peg_._532 or 575595_._3_._peg_._745 or 575595_._3_._peg_._781).
- H2O [cytosol] + ATP [cytosol] + Gly-Phe [extracellular] -> ADP [cytosol] + Phosphate [cytosol] + H+ [cytosol] + Gly-Phe [cytosol]. Gly-Phe ABC transporters (EC 3.A.1.5.-), encoded by (575595_._3_._peg_._1563 or 575595_._3_._peg_._535) or (575595_._3_._peg_._1561 or 575595_._3_._peg_._533) or (575595_._3_._peg_._1562 or 575595_._3_._peg_._536) or (575595_._3_._peg_._1081 or 575595_._3_._peg_._1082 or 575595_._3_._peg_._1376 or 575595_._3_._peg_._1557 or 575595_._3_._peg_._1558 or 575595_._3_._peg_._2041 or 575595_._3_._peg_._531 or 575595_._3_._peg_._532 or 575595_._3_._peg_._745 or 575595_._3_._peg_._781).
- H+ [extracellular] + D-Serine [extracellular] <-> H+ [cytosol] + D-Serine [cytosol]. D-serine transport via proton symport (EC 2.A.3.1.-), encoded by 575595_._3_._peg_._1117 or 575595_._3_._peg_._1931.
- L-Glutamate [extracellular] + GABA [cytosol] <-> L-Glutamate [cytosol] + GABA [extracellular]. 4-aminobutyrate/glutamate antiport, encoded by 575595_._3_._peg_._1064.
- L-Serine [extracellular] + H+ [extracellular] <-> L-Serine [cytosol] + H+ [cytosol]. SERt2 (EC 2.A.42.-.-), encoded by 575595_._3_._peg_._1117 or 575595_._3_._peg_._1931.
- H2O [cytosol] + ATP [cytosol] + D-Methionine [extracellular] -> ADP [cytosol] + Phosphate [cytosol] + H+ [cytosol] + D-Methionine [cytosol]. D-methionine transport via ABC system (EC 7.4.2.j), encoded by (575595_._3_._peg_._135 or 575595_._3_._peg_._785) and 575595_._3_._peg_._137.
- H2O [cytosol] + ATP [cytosol] + Gly-Cys [extracellular] -> ADP [cytosol] + Phosphate [cytosol] + H+ [cytosol] + Gly-Cys [cytosol]. Gly-Cys ABC transporters (EC 3.A.1.5.-), encoded by (575595_._3_._peg_._1563 or 575595_._3_._peg_._535) or (575595_._3_._peg_._1561 or 575595_._3_._peg_._533) or (575595_._3_._peg_._1562 or 575595_._3_._peg_._536) or (575595_._3_._peg_._1081 or 575595_._3_._peg_._1082 or 575595_._3_._peg_._1376 or 575595_._3_._peg_._1557 or 575595_._3_._peg_._1558 or 575595_._3_._peg_._2041 or 575595_._3_._peg_._531 or 575595_._3_._peg_._532 or 575595_._3_._peg_._745 or 575595_._3_._peg_._781).
- H+ [extracellular] + XAN [extracellular] <-> H+ [cytosol] + XAN [cytosol]. Xanthine ion-coupled transport (EC 2.A.40.-.-), encoded by 575595_._3_._peg_._1599.
- H2O [cytosol] + ATP [cytosol] + Gly-Gln [extracellular] -> ADP [cytosol] + Phosphate [cytosol] + H+ [cytosol] + Gly-Gln [cytosol]. oligopeptide-transporting ATPase (EC 3.6.3.23, 3.A.1.5.-), encoded by (575595_._3_._peg_._1563 or 575595_._3_._peg_._535) or (575595_._3_._peg_._1561 or 575595_._3_._peg_._533) or (575595_._3_._peg_._1562 or 575595_._3_._peg_._536) or (575595_._3_._peg_._1081 or 575595_._3_._peg_._1082 or 575595_._3_._peg_._1376 or 575595_._3_._peg_._1557 or 575595_._3_._peg_._1558 or 575595_._3_._peg_._2041 or 575595_._3_._peg_._531 or 575595_._3_._peg_._532 or 575595_._3_._peg_._745 or 575595_._3_._peg_._781).
- H+ [extracellular] + Riboflavin [extracellular] <-> H+ [cytosol] + Riboflavin [cytosol]. riboflavin transport in via proton symport, encoded by 575595_._3_._peg_._196.
- H2O [cytosol] + ATP [cytosol] + Amylotriose [extracellular] -> ADP [cytosol] + Phosphate [cytosol] + H+ [cytosol] + Amylotriose [cytosol]. ATP phosphohydrolase (disaccharide-importing) (EC 3.6.3.18), encoded by 575595_._3_._peg_._1161.
- H+ [extracellular] + D-Alanine [extracellular] <-> H+ [cytosol] + D-Alanine [cytosol]. D-alanine transport via proton symport (EC 2.A.3.1.-), encoded by (575595_._3_._peg_._1117 or 575595_._3_._peg_._1931) or (575595_._3_._peg_._1117 or 575595_._3_._peg_._1931).
- L-Malate [extracellular] + Na+ [extracellular] <-> L-Malate [cytosol] + Na+ [cytosol]. Na+/malate symporter, encoded by 575595_._3_._peg_._143 or 575595_._3_._peg_._702.
- H+ [extracellular] + L-Malate [extracellular] <-> H+ [cytosol] + L-Malate [cytosol]. Maltose permease MAL31 (EC 2.A.56.-.-), encoded by 575595_._3_._peg_._143 or 575595_._3_._peg_._702.
- H2O [cytosol] + ATP [cytosol] + Maltose [extracellular] -> ADP [cytosol] + Phosphate [cytosol] + H+ [cytosol] + Maltose [cytosol]. Maltose-ABC transport (EC 3.6.3.18, 3.6.3.19, 3.A.1.1.-), encoded by 575595_._3_._peg_._1161.
- H2O [cytosol] + ATP [cytosol] + Gly-Tyr [extracellular] -> ADP [cytosol] + Phosphate [cytosol] + H+ [cytosol] + Gly-Tyr [cytosol]. Gly-Try ABC transporters (EC 3.A.1.5.-), encoded by (575595_._3_._peg_._1563 or 575595_._3_._peg_._535) or (575595_._3_._peg_._1561 or 575595_._3_._peg_._533) or (575595_._3_._peg_._1562 or 575595_._3_._peg_._536) or (575595_._3_._peg_._1081 or 575595_._3_._peg_._1082 or 575595_._3_._peg_._1376 or 575595_._3_._peg_._1557 or 575595_._3_._peg_._1558 or 575595_._3_._peg_._2041 or 575595_._3_._peg_._531 or 575595_._3_._peg_._532 or 575595_._3_._peg_._745 or 575595_._3_._peg_._781).
- H2O [cytosol] + ATP [cytosol] + fe3 [extracellular] -> ADP [cytosol] + Phosphate [cytosol] + H+ [cytosol] + fe3 [cytosol]. ATP phosphohydrolase (ferric-ion-transporting) (EC 3.6.3.30, 7.2.2.e), no gene assigned.
- H+ [cytosol] + Na+ [extracellular] <-> H+ [extracellular] + Na+ [cytosol]. Proton sodium antiport, encoded by 575595_._3_._peg_._1097 or 575595_._3_._peg_._1097.
- Mn2+ [extracellular] + H+ [extracellular] -> Mn2+ [cytosol] + H+ [cytosol]. manganese transport in via proton symport (EC 2.A.55.-.-), encoded by 575595_._3_._peg_._74.
- Co2+ [cytosol] <-> Co2+ [extracellular]. cobalt transport in/out via permease (no H+), encoded by 575595_._3_._peg_._1406.
- H2O [cytosol] + ATP [cytosol] + L-Methionine S-oxide [extracellular] -> ADP [cytosol] + Phosphate [cytosol] + H+ [cytosol] + L-Methionine S-oxide [cytosol]. L-methionine S-oxide transport via ABC system, encoded by (575595_._3_._peg_._135 or 575595_._3_._peg_._785) and 575595_._3_._peg_._137.
- 2-Oxoglutarate [extracellular] + H+ [extracellular] <-> 2-Oxoglutarate [cytosol] + H+ [cytosol]. Transport of a-ketoglutarate, extracellular (EC 2.A.1.6.-), encoded by 575595_._3_._peg_._143 or 575595_._3_._peg_._702.
- H2O [cytosol] + ATP [cytosol] + Hg2+ [cytosol] -> ADP [cytosol] + Phosphate [cytosol] + H+ [cytosol] + Hg2+ [extracellular]. Mercury (Hg+2) ABC transporter, encoded by 575595_._3_._peg_._1482 or 575595_._3_._peg_._41.
- H2O [cytosol] + ATP [cytosol] + Ala-Leu [extracellular] -> ADP [cytosol] + Phosphate [cytosol] + H+ [cytosol] + Ala-Leu [cytosol]. oligopeptide-transporting ATPase (EC 3.6.3.23, 3.A.1.5.-), encoded by (575595_._3_._peg_._1563 or 575595_._3_._peg_._535) or (575595_._3_._peg_._1561 or 575595_._3_._peg_._533) or (575595_._3_._peg_._1562 or 575595_._3_._peg_._536) or (575595_._3_._peg_._1081 or 575595_._3_._peg_._1082 or 575595_._3_._peg_._1376 or 575595_._3_._peg_._1557 or 575595_._3_._peg_._1558 or 575595_._3_._peg_._2041 or 575595_._3_._peg_._531 or 575595_._3_._peg_._532 or 575595_._3_._peg_._745 or 575595_._3_._peg_._781).
- H2O [cytosol] + ATP [cytosol] + gly-asp-L [extracellular] -> ADP [cytosol] + Phosphate [cytosol] + H+ [cytosol] + gly-asp-L [cytosol]. oligopeptide-transporting ATPase (EC 3.6.3.23), encoded by (575595_._3_._peg_._1563 or 575595_._3_._peg_._535) or (575595_._3_._peg_._1561 or 575595_._3_._peg_._533) or (575595_._3_._peg_._1562 or 575595_._3_._peg_._536) or (575595_._3_._peg_._1081 or 575595_._3_._peg_._1082 or 575595_._3_._peg_._1376 or 575595_._3_._peg_._1557 or 575595_._3_._peg_._1558 or 575595_._3_._peg_._2041 or 575595_._3_._peg_._531 or 575595_._3_._peg_._532 or 575595_._3_._peg_._745 or 575595_._3_._peg_._781).
- 0.5 O2 [cytosol] + 2 H+ [cytosol] + Menaquinol 8 [cytosol] -> H2O [cytosol] + 2 H+ [extracellular] + Menaquinone 8 [cytosol]. cytochrome oxidase bd (menaquinol-8: 2 protons), encoded by 575595_._3_._peg_._1010 or 575595_._3_._peg_._1009.
- H+ [extracellular] + HYXN [extracellular] <-> H+ [cytosol] + HYXN [cytosol]. Hypoxanthine ion-coupled transport, encoded by 575595_._3_._peg_._1502 or 575595_._3_._peg_._1505.
- H2O [cytosol] + ATP [cytosol] + gly-pro-L [extracellular] -> ADP [cytosol] + Phosphate [cytosol] + H+ [cytosol] + gly-pro-L [cytosol]. Dipeptide transport via ABC system (gly-pro-L) (EC 3.A.1.5.-), encoded by (575595_._3_._peg_._1563 or 575595_._3_._peg_._535) or (575595_._3_._peg_._1561 or 575595_._3_._peg_._533) or (575595_._3_._peg_._1562 or 575595_._3_._peg_._536) or (575595_._3_._peg_._1081 or 575595_._3_._peg_._1082 or 575595_._3_._peg_._1376 or 575595_._3_._peg_._1557 or 575595_._3_._peg_._1558 or 575595_._3_._peg_._2041 or 575595_._3_._peg_._531 or 575595_._3_._peg_._532 or 575595_._3_._peg_._745 or 575595_._3_._peg_._781).
- H2O [cytosol] + ATP [cytosol] + Maltohexaose [extracellular] -> ADP [cytosol] + Phosphate [cytosol] + H+ [cytosol] + Maltohexaose [cytosol]. maltohexaose transport via ABC system, encoded by 575595_._3_._peg_._1161.
- H2O [cytosol] + ATP [cytosol] + Gly-Leu [extracellular] -> ADP [cytosol] + Phosphate [cytosol] + H+ [cytosol] + Gly-Leu [cytosol]. Gly-Leu ABC transporters (EC 3.A.1.5.-), encoded by (575595_._3_._peg_._1563 or 575595_._3_._peg_._535) or (575595_._3_._peg_._1561 or 575595_._3_._peg_._533) or (575595_._3_._peg_._1562 or 575595_._3_._peg_._536) or (575595_._3_._peg_._1081 or 575595_._3_._peg_._1082 or 575595_._3_._peg_._1376 or 575595_._3_._peg_._1557 or 575595_._3_._peg_._1558 or 575595_._3_._peg_._2041 or 575595_._3_._peg_._531 or 575595_._3_._peg_._532 or 575595_._3_._peg_._745 or 575595_._3_._peg_._781).
- O2 [extracellular] <-> O2 [cytosol]. O2 transport via diffusion, no gene assigned.
- H2O [cytosol] + ATP [cytosol] + gly-glu-L [extracellular] -> ADP [cytosol] + Phosphate [cytosol] + H+ [cytosol] + gly-glu-L [cytosol]. Dipeptide transport via ABC system (gly-glu), encoded by (575595_._3_._peg_._1563 or 575595_._3_._peg_._535) or (575595_._3_._peg_._1561 or 575595_._3_._peg_._533) or (575595_._3_._peg_._1562 or 575595_._3_._peg_._536) or (575595_._3_._peg_._1081 or 575595_._3_._peg_._1082 or 575595_._3_._peg_._1376 or 575595_._3_._peg_._1557 or 575595_._3_._peg_._1558 or 575595_._3_._peg_._2041 or 575595_._3_._peg_._531 or 575595_._3_._peg_._532 or 575595_._3_._peg_._745 or 575595_._3_._peg_._781).
- H2O [cytosol] + ATP [cytosol] + Ala-Gln [extracellular] -> ADP [cytosol] + Phosphate [cytosol] + H+ [cytosol] + Ala-Gln [cytosol]. oligopeptide-transporting ATPase (EC 3.6.3.23, 3.A.1.5.-), encoded by (575595_._3_._peg_._1563 or 575595_._3_._peg_._535) or (575595_._3_._peg_._1561 or 575595_._3_._peg_._533) or (575595_._3_._peg_._1562 or 575595_._3_._peg_._536) or (575595_._3_._peg_._1081 or 575595_._3_._peg_._1082 or 575595_._3_._peg_._1376 or 575595_._3_._peg_._1557 or 575595_._3_._peg_._1558 or 575595_._3_._peg_._2041 or 575595_._3_._peg_._531 or 575595_._3_._peg_._532 or 575595_._3_._peg_._745 or 575595_._3_._peg_._781).
- H+ [extracellular] + Uracil [extracellular] <-> H+ [cytosol] + Uracil [cytosol]. Uracil permease (EC 2.A.40.-.-), encoded by 575595_._3_._peg_._2001.
- H2O [cytosol] + ATP [cytosol] + L-Glutamine [extracellular] -> ADP [cytosol] + Phosphate [cytosol] + L-Glutamine [cytosol] + H+ [cytosol]. ATP phosphohydrolase (polar-amino-acid-importing) (EC 3.6.3.21, 7.4.2.1), encoded by 575595_._3_._peg_._1981.
- H2O [cytosol] + ATP [cytosol] + met-L-ala-L [extracellular] -> ADP [cytosol] + Phosphate [cytosol] + H+ [cytosol] + met-L-ala-L [cytosol]. Dipeptide transport via ABC system (met-ala) (EC 3.A.1.5.-), encoded by (575595_._3_._peg_._1563 or 575595_._3_._peg_._535) or (575595_._3_._peg_._1561 or 575595_._3_._peg_._533) or (575595_._3_._peg_._1562 or 575595_._3_._peg_._536) or (575595_._3_._peg_._1081 or 575595_._3_._peg_._1082 or 575595_._3_._peg_._1376 or 575595_._3_._peg_._1557 or 575595_._3_._peg_._1558 or 575595_._3_._peg_._2041 or 575595_._3_._peg_._531 or 575595_._3_._peg_._532 or 575595_._3_._peg_._745 or 575595_._3_._peg_._781).
- H2O [cytosol] + ATP [cytosol] + gly-asn-L [extracellular] -> ADP [cytosol] + Phosphate [cytosol] + H+ [cytosol] + gly-asn-L [cytosol]. Dipeptide transport via ABC system (gly-asn) (EC 3.A.1.5.-), encoded by (575595_._3_._peg_._1563 or 575595_._3_._peg_._535) or (575595_._3_._peg_._1561 or 575595_._3_._peg_._533) or (575595_._3_._peg_._1562 or 575595_._3_._peg_._536) or (575595_._3_._peg_._1081 or 575595_._3_._peg_._1082 or 575595_._3_._peg_._1376 or 575595_._3_._peg_._1557 or 575595_._3_._peg_._1558 or 575595_._3_._peg_._2041 or 575595_._3_._peg_._531 or 575595_._3_._peg_._532 or 575595_._3_._peg_._745 or 575595_._3_._peg_._781).
- K+ [extracellular] <-> K+ [cytosol]. Potassium uptake (EC 1.A.1.-.-), encoded by 575595_._3_._peg_._1807.
- H2O [cytosol] + ATP [cytosol] + Ala-His [extracellular] -> ADP [cytosol] + Phosphate [cytosol] + H+ [cytosol] + Ala-His [cytosol]. oligopeptide-transporting ATPase (EC 3.6.3.23, 3.A.1.5.-), encoded by (575595_._3_._peg_._1563 or 575595_._3_._peg_._535) or (575595_._3_._peg_._1561 or 575595_._3_._peg_._533) or (575595_._3_._peg_._1562 or 575595_._3_._peg_._536) or (575595_._3_._peg_._1081 or 575595_._3_._peg_._1082 or 575595_._3_._peg_._1376 or 575595_._3_._peg_._1557 or 575595_._3_._peg_._1558 or 575595_._3_._peg_._2041 or 575595_._3_._peg_._531 or 575595_._3_._peg_._532 or 575595_._3_._peg_._745 or 575595_._3_._peg_._781).
- H2O [cytosol] + ATP [cytosol] + Thiamin [extracellular] -> ADP [cytosol] + Phosphate [cytosol] + H+ [cytosol] + Thiamin [cytosol]. thiamine transport via ABC system (EC 7.6.2.p), encoded by 575595_._3_._peg_._1748 and 575595_._3_._peg_._1749.
- CO2 [extracellular] <-> CO2 [cytosol]. CO2 transporter via diffusion, no gene assigned.
- CoA [extracellular] -> CoA [cytosol]. CoA transporter, no gene assigned.
- NADP [extracellular] -> NADP [cytosol]. NADP transporter, no gene assigned.
- H+ [extracellular] + L-Valine [extracellular] -> H+ [cytosol] + L-Valine [cytosol]. L-valine transport in via proton symport, no gene assigned.
- L-Arginine [extracellular] + H+ [extracellular] -> L-Arginine [cytosol] + H+ [cytosol]. ARGt2, no gene assigned.
- Sulfate [extracellular] + H+ [extracellular] -> Sulfate [cytosol] + H+ [cytosol]. sulfate transport in via proton symport (EC 2.A.53.-.-), no gene assigned.
- H+ [extracellular] + L-Isoleucine [extracellular] -> H+ [cytosol] + L-Isoleucine [cytosol]. Branched chain amino acid:H+ symporter (Isoleucine), no gene assigned.
- H2O [cytosol] + ATP [cytosol] + Heme [extracellular] -> ADP [cytosol] + Phosphate [cytosol] + Heme [cytosol] + H+ [cytosol]. Heme transport via ABC system, no gene assigned.
- H+ [extracellular] + ocdca [extracellular] -> H+ [cytosol] + ocdca [cytosol]. Octadecanoate transport via proton symport, no gene assigned.
- H+ [extracellular] + Folate [extracellular] -> H+ [cytosol] + Folate [cytosol]. folate transport via proton simport, no gene assigned.
- H2O [cytosol] + ATP [cytosol] + Spermidine [extracellular] -> ADP [cytosol] + Phosphate [cytosol] + H+ [cytosol] + Spermidine [cytosol]. spermidine transport via ABC system (EC 3.6.3.31), no gene assigned.
- L-Tryptophan [extracellular] + H+ [extracellular] -> L-Tryptophan [cytosol] + H+ [cytosol]. L-tryptophan transport in via proton symport (EC 2.A.3.1.-), no gene assigned.
- L-Lysine [extracellular] + H+ [extracellular] -> L-Lysine [cytosol] + H+ [cytosol]. L-lysine reversible transport via proton symport, no gene assigned.
- H+ [extracellular] + Putrescine [extracellular] -> H+ [cytosol] + Putrescine [cytosol]. Transport of putrescine, extracellular, no gene assigned.
- Menaquinone 7 [extracellular] -> Menaquinone 7 [cytosol]. Menaquinone transport, no gene assigned.
- H+ [extracellular] + Guanosine [extracellular] -> H+ [cytosol] + Guanosine [cytosol]. Guanosine ion-coupled transport, no gene assigned.
- H2O [cytosol] + ATP [cytosol] + Cobinamide [extracellular] -> ADP [cytosol] + Phosphate [cytosol] + H+ [cytosol] + Cobinamide [cytosol]. Cobinamide transport via ABC system (EC 7.6.2.g), no gene assigned.
- H2O [cytosol] + ATP [cytosol] + meso-2,6-Diaminopimelate [extracellular] -> ADP [cytosol] + Phosphate [cytosol] + H+ [cytosol] + meso-2,6-Diaminopimelate [cytosol]. M-diaminopimelic acid ABC transport (EC 7.4.2.-), no gene assigned.
- Ca2+ [extracellular] + H+ [cytosol] -> Ca2+ [cytosol] + H+ [extracellular]. calcium transport in/out via proton antiporter (EC 2.A.19.-.-), no gene assigned.
- Cl- [extracellular] -> Cl- [cytosol]. chlorideion transport out via diffusion, no gene assigned.
- H2O [cytosol] + ATP [cytosol] + Cu2+ [extracellular] -> ADP [cytosol] + Phosphate [cytosol] + Cu2+ [cytosol] + H+ [cytosol]. Copper transport via ABC system, encoded by 575595_._3_._peg_._1482 or 575595_._3_._peg_._41.
- H2O [cytosol] + ATP [cytosol] + Cu2+ [cytosol] -> ADP [cytosol] + Phosphate [cytosol] + Cu2+ [extracellular] + H+ [cytosol]. Copper-transporting ATPase (EC 3.6.3.-, 3.6.3.4, 3.A.3.-.-), encoded by 575595_._3_._peg_._1482 or 575595_._3_._peg_._41.
- H2O [cytosol] + ATP [cytosol] + Mg [extracellular] -> ADP [cytosol] + Phosphate [cytosol] + H+ [cytosol] + Mg [cytosol]. Mg2+-importing ATPase (EC 3.6.3.2, 7.2.2.m), no gene assigned.
- Mg [cytosol] <-> Mg [extracellular]. magnesium transport in/out via permease (no H+) (EC 1.A.35.-.-), encoded by 575595_._3_._peg_._1406.

Genes: 575595_._3_._peg_._1010, 575595_._3_._peg_._135, 575595_._3_._peg_._785, 575595_._3_._peg_._137, 575595_._3_._peg_._1482, 575595_._3_._peg_._41, 575595_._3_._peg_._1117, 575595_._3_._peg_._1931, 575595_._3_._peg_._1563, 575595_._3_._peg_._535, 575595_._3_._peg_._1561, 575595_._3_._peg_._533, 575595_._3_._peg_._1562, 575595_._3_._peg_._536, 575595_._3_._peg_._1081, 575595_._3_._peg_._1082, 575595_._3_._peg_._1376, 575595_._3_._peg_._1557, 575595_._3_._peg_._1558, 575595_._3_._peg_._2041, 575595_._3_._peg_._531, 575595_._3_._peg_._532, 575595_._3_._peg_._745, 575595_._3_._peg_._781, 575595_._3_._peg_._13, 575595_._3_._peg_._390, 575595_._3_._peg_._1245, 575595_._3_._peg_._1401, 575595_._3_._peg_._1403, 575595_._3_._peg_._1925, 575595_._3_._peg_._1926, 575595_._3_._peg_._1912, 575595_._3_._peg_._1174, 575595_._3_._peg_._1737, 575595_._3_._peg_._1175, 575595_._3_._peg_._1738, 575595_._3_._peg_._1176, 575595_._3_._peg_._1739, 575595_._3_._peg_._1177, 575595_._3_._peg_._1740, 575595_._3_._peg_._1741, 575595_._3_._peg_._1009, 575595_._3_._peg_._1248, 575595_._3_._peg_._1780, 575595_._3_._peg_._1898, 575595_._3_._peg_._1064, 575595_._3_._peg_._1599, 575595_._3_._peg_._196, 575595_._3_._peg_._1161, 575595_._3_._peg_._143, 575595_._3_._peg_._702, 575595_._3_._peg_._1935, 575595_._3_._peg_._1936, 575595_._3_._peg_._1937, 575595_._3_._peg_._1097, 575595_._3_._peg_._74, 575595_._3_._peg_._1406, 575595_._3_._peg_._327, 575595_._3_._peg_._1502, 575595_._3_._peg_._1505, 575595_._3_._peg_._2001, 575595_._3_._peg_._1981, 575595_._3_._peg_._1807, 575595_._3_._peg_._1748, 575595_._3_._peg_._1749, 575595_._3_._peg_._1347, 575595_._3_._peg_._1587, 575595_._3_._peg_._1890, 575595_._3_._peg_._1891, 575595_._3_._peg_._1948, 575595_._3_._peg_._25, 575595_._3_._peg_._29, 575595_._3_._peg_._1058

Subsystem: Transport